One subsystem of Path2Models BMID000000141983, a genome-scale metabolic model of Shewanella sp. (strain MR-7): 38 reactions and 65 genes.
The model assigns no subsystems; reactions are grouped by the KEGG pathway of their KEGG reaction, so a group may be only a fragment of its pathway. Arrows are two-way because the pipeline did not curate directions.

1. D-fructose-1,6-bisphosphate D-glyceraldehyde-3-phosphate-lyase (glycerone-phosphate-forming), EC 4.1.2.13
   D-fructofuranose 1,6-bisphosphate(4-) <-> D-glyceraldehyde 3-phosphate + glycerone phosphate  (intracellular)
   Genes: Shewmr7_3247 or MetaCyc_GHW6_3373_MONOMER

2. D-glyceraldehyde-3-phosphate:NAD+ oxidoreductase (phosphorylating), EC 1.2.1.12, 1.2.1.13, 1.2.1.59
   H(+) + NADH(2-) + 3-phosphonato-D-glyceroyl phosphate(4-) <-> D-glyceraldehyde 3-phosphate + NAD(+) + phosphate  (intracellular)
   Genes: Shewmr7_1952 or Shewmr7_1954 or Shewmr7_3249 or Shewmr7_3495 or MetaCyc_GHW6_2046_MONOMER or MetaCyc_GHW6_2048_MONOMER or MetaCyc_GHW6_3375_MONOMER or MetaCyc_GHW6_3627_MONOMER

3. D-glyceraldehyde-3-phosphate aldose-ketose-isomerase, EC 5.3.1.1
   glycerone phosphate <-> D-glyceraldehyde 3-phosphate  (intracellular)
   Genes: Shewmr7_1087 or MetaCyc_GHW6_1125_MONOMER

4. D-glyceraldehyde-3-phosphate:NADP+ oxidoreductase (phosphorylating), EC 1.2.1.13, 1.2.1.59
   H(+) + 3-phosphonato-D-glyceroyl phosphate(4-) + NADPH <-> NADP(+) + D-glyceraldehyde 3-phosphate + phosphate  (intracellular)
   Genes: Shewmr7_1952 or Shewmr7_1954 or Shewmr7_3249 or Shewmr7_3495

5. D-glyceraldehyde-3-phosphate:ferredoxin oxidoreductase, EC 1.2.7.5, 1.2.7.6
   2 H(+) + 3-phospho-D-glycerate + 2 reduced ferredoxin <-> 2 oxidized ferredoxin + H2O + D-glyceraldehyde 3-phosphate  (intracellular)

6. pyruvate:ferredoxin 2-oxidoreductase (CoA-acetylating), EC 1.2.7.-, 1.2.7.1
   H(+) + CO(2) + reduced ferredoxin + acetyl-CoA(4-) <-> CoA + oxidized ferredoxin + pyruvate  (intracellular)
   Genes: Shewmr7_1561 or Shewmr7_3597 or Shewmr7_3598 or Shewmr7_3599

7. pyruvate:thiamin diphosphate acetaldehydetransferase (decarboxylating), EC 1.2.4.1, 2.2.1.6, 4.1.1.1
   H(+) + H(+) + pyruvate + Thiamine diphosphate <-> CO(2) + 2-Hydroxyethyl-ThPP  (intracellular)
   Genes: Shewmr7_3599 or Shewmr7_1829 or Shewmr7_1830 or Shewmr7_3663 or Shewmr7_3664 or Shewmr7_3597 or Shewmr7_3598 or MetaCyc_GHW6_3731_MONOMER

8. R03270, EC 1.2.4.1
   H(+) + [Dihydrolipoyllysine-residue acetyltransferase] S-acetyldihydrolipoyllysine + Thiamine diphosphate <-> 2-Hydroxyethyl-ThPP + Enzyme N6-(lipoyl)lysine  (intracellular)
   Genes: Shewmr7_3599 or Shewmr7_3597 or Shewmr7_3598

9. enzyme N6-(dihydrolipoyl)lysine:NAD+ oxidoreductase, EC 1.8.1.4
   H(+) + NADH(2-) + Enzyme N6-(lipoyl)lysine <-> dihydrolipoylprotein + NAD(+)  (intracellular)
   Genes: Shewmr7_3597 or Shewmr7_1710 or Shewmr7_1711 or Shewmr7_1947 or Shewmr7_1948 or Shewmr7_1949 or Shewmr7_3598 or Shewmr7_3599

10. acetyl-CoA:enzyme N6-(dihydrolipoyl)lysine S-acetyltransferase, EC 2.3.1.12
   dihydrolipoylprotein + acetyl-CoA(4-) <-> CoA + [Dihydrolipoyllysine-residue acetyltransferase] S-acetyldihydrolipoyllysine  (intracellular)
   Genes: Shewmr7_3598 or Shewmr7_3597 or Shewmr7_3599

11. Acetaldehyde:NAD+ oxidoreductase, EC 1.17.1.4, 1.2.1.18, 1.2.1.19, 1.2.1.21, 1.2.1.22, 1.2.1.24, 1.2.1.28, 1.2.1.3, 1.2.1.31, 1.2.1.32, 1.2.1.36, 1.2.1.39, 1.2.1.41, 1.2.1.46, 1.2.1.47, 1.2.1.48, 1.2.1.5, 1.2.1.69, 1.2.1.8, 1.5.1.12
   H2O + acetaldehyde + NAD(+) <-> 2 H(+) + NADH(2-) + acetate  (intracellular)
   Genes: Shewmr7_3772 or MetaCyc_GHW6_3275_MONOMER

12. Acetate:CoA ligase (AMP-forming), EC 6.2.1.1
   diphosphate(3-) + AMP + acetyl-CoA(4-) <-> CoA + acetate + ATP  (intracellular)
   Genes: Shewmr7_2434 or MetaCyc_GHW6_2539_MONOMER

13. Acetaldehyde:NADP+ oxidoreductase, EC 1.2.1.3, 1.2.1.4, 1.2.1.5
   H2O + NADP(+) + acetaldehyde <-> 2 H(+) + acetate + NADPH  (intracellular)
   Genes: Shewmr7_3772

14. Acetate:CoA ligase (ADP-forming), EC 6.2.1.13
   CoA + acetate + ATP <-> acetyl-CoA(4-) + ADP + phosphate  (intracellular)
   Genes: Shewmr7_2434

15. ethanol:NAD+ oxidoreductase, EC 1.1.1.1, 1.1.1.6, 1.1.1.71, 1.1.1.78
   H(+) + NADH(2-) + acetaldehyde <-> ethanol + NAD(+)  (intracellular)
   Genes: Shewmr7_1758 or Shewmr7_2191 or Shewmr7_2840

16. Ethanol:NADP+ oxidoreductase, EC 1.1.1.1, 1.1.1.184, 1.1.1.191, 1.1.1.2, 1.1.1.21, 1.1.1.215, 1.1.1.263, 1.1.1.265, 1.1.1.283, 1.1.1.71, 1.1.1.72, 1.1.1.79, 1.1.1.91
   H(+) + NADPH + acetaldehyde <-> ethanol + NADP(+)  (intracellular)
   Genes: Shewmr7_1758 or Shewmr7_2191 or Shewmr7_2840

17. ethanol:cytochrome c oxidoreductase, EC 1.1.2.8
   2 H(+) + 2 ferrocytochrome c + acetaldehyde <-> 2 ferricytochrome c + ethanol  (intracellular)
   Genes: Shewmr7_1758 or Shewmr7_2191 or Shewmr7_2840

18. ethanol:cytochrome c oxidoreductase, EC 1.1.2.7
   2 H(+) + 2 a reduced cytochrome cL + acetaldehyde <-> ethanol + 2 Cytochrome cL  (intracellular)
   Genes: Shewmr7_1758 or Shewmr7_2191 or Shewmr7_2840

19. (S)-Lactate:NAD+ oxidoreductase, EC 1.1.1.27
   H(+) + NADH(2-) + pyruvate <-> (S)-lactate + NAD(+)  (intracellular)
   Genes: MetaCyc_GHW6_642_MONOMER

20. ATP:oxaloacetate carboxy-lyase (transphosphorylating;phosphoenolpyruvate-forming), EC 4.1.1.49
   CO(2) + ADP + phosphoenolpyruvate <-> ATP + oxaloacetate  (intracellular)
   Genes: Shewmr7_0147 or Shewmr7_0235 or MetaCyc_GHW6_153_MONOMER

21. GTP:oxaloacetate carboxy-lyase (adding GTP;phosphoenolpyruvate-forming), EC 4.1.1.32
   H(+) + oxaloacetate + GTP <-> CO(2) + GDP(2-) + phosphoenolpyruvate  (intracellular)
   Genes: Shewmr7_0147 or Shewmr7_0235

22. ITP:oxaloacetate carboxy-lyase (adding ITP; phosphoenolpyruvate-forming), EC 4.1.1.32, 4.1.1.49
   H(+) + CO(2) + phosphoenolpyruvate + IDP <-> ITP(3-) + oxaloacetate  (intracellular)
   Genes: Shewmr7_0147 or Shewmr7_0235

23. ATP:pyruvate 2-O-phosphotransferase, EC 2.7.1.40
   pyruvate + ATP <-> H(+) + ADP + phosphoenolpyruvate  (intracellular)
   Genes: Shewmr7_1927 or Shewmr7_1827 or MetaCyc_GHW6_2021_MONOMER

24. 2-phospho-D-glycerate hydro-lyase (phosphoenolpyruvate-forming), EC 4.2.1.11
   H2O + phosphoenolpyruvate <-> 2-phospho-D-glycerate  (intracellular)
   Genes: Shewmr7_1186 or MetaCyc_GHW6_1227_MONOMER

25. 2-Phospho-D-glycerate 2,3-phosphomutase, EC 5.4.2.1, 5.4.2.4
   3-phospho-D-glycerate <-> 2-phospho-D-glycerate  (intracellular)
   Genes: Shewmr7_0043 or Shewmr7_2747 or Shewmr7_3183 or MetaCyc_GHW6_2864_MONOMER or MetaCyc_GHW6_3309_MONOMER or MetaCyc_GHW6_47_MONOMER

26. D-Fructose-1,6-bisphosphate 1-phosphohydrolase, EC 3.1.3.11
   H2O + D-fructofuranose 1,6-bisphosphate(4-) <-> beta-D-fructofuranose 6-phosphate(2-) + phosphate  (intracellular)
   Genes: Shewmr7_3373 or MetaCyc_GHW6_3501_MONOMER

27. alpha-D-Glucose 6-phosphate ketol-isomerase, EC 5.3.1.9
   beta-D-fructofuranose 6-phosphate(2-) <-> alpha-D-glucose 6-phosphate(2-)  (intracellular)
   Genes: Shewmr7_3050 or MetaCyc_GHW6_3169_MONOMER

28. Protein-N(pai)-phosphohistidine:sugar N(pai)-phosphotransferase, EC 2.7.1.69
   2 H(+) + alpha-D-glucose 6-phosphate(2-) + Protein histidine <-> D-glucopyranose + Protein N(pi)-phospho-L-histidine  (intracellular)
   Genes: Shewmr7_1841 or Shewmr7_2715

29. Protein-N(pai)-phosphohistidine:sugar N(pai)-phosphotransferase, EC 2.7.1.69
   2 H(+) + arbutin 6-phosphate + Protein histidine <-> hydroquinone O-beta-D-glucopyranoside + Protein N(pi)-phospho-L-histidine  (intracellular)
   Genes: Shewmr7_1841

30. Protein-N(pai)-phosphohistidine:sugar N(pai)-phosphotransferase, EC 2.7.1.69
   2 H(+) + salicin-6-phosphate + Protein histidine <-> salicin + Protein N(pi)-phospho-L-histidine  (intracellular)
   Genes: Shewmr7_1841

31. alpha-D-Glucose 1-phosphate 1,6-phosphomutase, EC 5.4.2.10, 5.4.2.2, 5.4.2.5, 5.4.2.6, 5.4.2.8
   alpha-D-glucose 6-phosphate(2-) <-> alpha-D-glucose 1-phosphate(2-)  (intracellular)
   Genes: Shewmr7_1944 or MetaCyc_GHW6_2724_MONOMER or MetaCyc_GHW6_2038_MONOMER

32. alpha-D-Glucose 6-phosphate ketol-isomerase, EC 5.1.3.15, 5.3.1.9
   alpha-D-glucose 6-phosphate(2-) <-> beta-D-glucose 6-phosphate(2-)  (intracellular)
   Genes: Shewmr7_3050 or Shewmr7_2460

33. D-glucose-6-phosphate aldose-ketose-isomerase, EC 5.3.1.9
   beta-D-fructofuranose 6-phosphate(2-) <-> beta-D-glucose 6-phosphate(2-)  (intracellular)
   Genes: Shewmr7_3050 or MetaCyc_GHW6_3169_MONOMER

34. ATP:beta-D-glucose 6-phosphotransferase, EC 2.7.1.1, 2.7.1.2
   H(+) + beta-D-glucose 6-phosphate(2-) + ADP <-> beta-D-glucose + ATP  (intracellular)

35. D-glucose 1-epimerase, EC 5.1.3.3
   beta-D-glucose <-> alpha-D-glucose  (intracellular)
   Genes: Shewmr7_0543 or Shewmr7_1989 or MetaCyc_GHW6_2572_MONOMER or MetaCyc_GHW6_571_MONOMER or MetaCyc_GHW6_2086_MONOMER

36. ATP:D-fructose-6-phosphate 1-phosphotransferase, EC 2.7.1.11
   H(+) + D-fructofuranose 1,6-bisphosphate(4-) + ADP <-> ATP + beta-D-fructofuranose 6-phosphate(2-)  (intracellular)
   Genes: Shewmr7_3373

37. ADP:D-fructose-6-phosphate 1-phosphotransferase, EC 2.7.1.146
   H(+) + AMP + D-fructofuranose 1,6-bisphosphate(4-) <-> ADP + beta-D-fructofuranose 6-phosphate(2-)  (intracellular)
   Genes: Shewmr7_3373

38. ATP:3-phospho-D-glycerate 1-phosphotransferase, EC 2.7.2.3
   3-phosphonato-D-glyceroyl phosphate(4-) + ADP <-> 3-phospho-D-glycerate + ATP  (intracellular)
   Genes: Shewmr7_3248 or MetaCyc_GHW6_3374_MONOMER

Subsystem: Glycolysis / Gluconeogenesis